Purine catabolism in Helicobacter pylori Hp M1
Subsystem of AGORA2 Helicobacter pylori Hp M1, a genome-scale metabolic model of Helicobacter pylori Hp M1, version 2.01. It holds 10 reactions and 10 genes.
Reactions are grouped by the subsystem they have in other AGORA2 strains.

reaction | equation | compartment | EC | gene rule | PMID
5HISAH: 5-Hydroxyisourate amidohydrolase | 5-Hydroxyisourate + H2O ⇌ 5-Hydroxy-2-oxo-4-ureido-2,5-dihydro-1H-imidazole-5-carboxylate + H+ | cytoplasm | - | HPHPM1_RS04635 or HPHPM1_RS06035 or WP_000924905.1 | -
PNSDOPRT: Purine nucleoside:orthophosphate ribosyltransferase | Nebularine + phosphate ⇌ Purine + alpha-D-Ribose 1-phosphate | cytoplasm | - | WP_000725468.1 or WP_000187718.1 | -
PUNP3: Purine-Nucleoside Phosphorylase (Guanosine) | Guanosine + phosphate ⇌ Guanine + alpha-D-Ribose 1-phosphate | cytoplasm | 2.4.2.1, 2.4.2.15 | HPHPM1_RS08950 or WP_000725468.1 or WP_000187718.1 or WP_000405975.1 | -
PUNP4: Purine-Nucleoside Phosphorylase (Deoxyguanosine) | Deoxyguanosine + phosphate ⇌ 2-Deoxy-D-ribose 1-phosphate + Guanine | cytoplasm | 2.4.2.1, 2.4.2.4 | HPHPM1_RS08950 or WP_000187718.1 or WP_000725468.1 | -
PUNP2: Purine-Nucleoside Phosphorylase (Deoxyadenosine) | 2-deoxyadenosine + phosphate ⇌ 2-Deoxy-D-ribose 1-phosphate + Adenine | cytoplasm | 2.4.2.1 | HPHPM1_RS08950 or WP_000187718.1 or WP_000725468.1 | -
PUNP6: Purine-Nucleoside Phosphorylase (Deoxyinosine) | Deoxyinosine + phosphate ⇌ 2-Deoxy-D-ribose 1-phosphate + Hypoxanthine | cytoplasm | 2.4.2.1, 2.4.2.4 | HPHPM1_RS08950 or WP_000187718.1 or WP_000725468.1 | -
PUNP5: Purine-Nucleoside Phosphorylase (Inosine) | Inosine + phosphate ⇌ Hypoxanthine + alpha-D-Ribose 1-phosphate | cytoplasm | 2.4.2.1, 2.4.2.15 | HPHPM1_RS08950 or WP_000725468.1 or WP_000187718.1 or WP_000405975.1 | -
UICH: 5-Ureido-4-imidazole carboxylate hydrolase | 5-Ureido-4-imidazole carboxylate + H2O + 2 H+ ⇌ 4-Amino-5-imidazolecarboxylic acid + CO2 + Ammonium | cytoplasm | - | WP_000827194.1 or HPHPM1_RS03585 | -
URDGLYAH: Ureidoglycine aminohydrolase | H2O + Ureidoglycine ⇌ Ammonium + (-)-Ureidoglycolate | cytoplasm | 3.5.3.26 | HPHPM1_RS03585 or WP_000827194.1 | -
XPPTr: Xanthine phosphoribosyltransferase, reversible | Diphosphate + Xanthosine 5-phosphate ⇌ 5-Phospho-alpha-D-ribose 1-diphosphate + Xanthine | cytoplasm | 2.4.2.22, 2.4.2.8 | HPHPM1_RS07190 | -

Genes: HPHPM1_RS04635, HPHPM1_RS06035, WP_000924905.1, WP_000725468.1, WP_000187718.1, HPHPM1_RS08950, WP_000405975.1, WP_000827194.1, HPHPM1_RS03585, HPHPM1_RS07190